ecModel_batch (Yeast-Species-GEMs, ec_yHMPu5000034710_Kluyveromyces_dobzhanskii_GEM): Phagosome
Organism: an organism that the file does not name
10 reactions and 15 genes.

- ATP + 1-phosphatidyl-1D-myo-inositol 3-phosphate (1-16:0, 2-16:1) → H+ + ADP + 1-phosphatidyl-1D-myo-inositol 3,5-bisphosphate (1-16:0, 2-16:1) in the vacuolar membrane. PI 3-P 5-kinase (1-16:0, 2-16:1), vacuolar membrane (EC 2.7.1.150), encoded by FAB1 [A0A0A8L422_9SACH].
- ATP + 1-phosphatidyl-1D-myo-inositol 3-phosphate (1-16:1, 2-16:1) → H+ + ADP + 1-phosphatidyl-1D-myo-inositol 3,5-bisphosphate (1-16:1, 2-16:1) in the vacuolar membrane. PI 3-P 5-kinase (1-16:1, 2-16:1), vacuolar membrane (EC 2.7.1.150), encoded by FAB1 [A0A0A8L422_9SACH].
- ATP + 1-phosphatidyl-1D-myo-inositol 3-phosphate (1-18:0, 2-16:1) → H+ + ADP + 1-phosphatidyl-1D-myo-inositol 3,5-bisphosphate (1-18:0, 2-16:1) in the vacuolar membrane. PI 3-P 5-kinase (1-18:0, 2-16:1), vacuolar membrane (EC 2.7.1.150), encoded by FAB1 [A0A0A8L422_9SACH].
- ATP + 1-phosphatidyl-1D-myo-inositol 3-phosphate (1-18:1, 2-16:1) → H+ + ADP + 1-phosphatidyl-1D-myo-inositol 3,5-bisphosphate (1-18:1, 2-16:1) in the vacuolar membrane. PI 3-P 5-kinase (1-18:1, 2-16:1), vacuolar membrane (EC 2.7.1.150), encoded by FAB1 [A0A0A8L422_9SACH].
- ATP + 1-phosphatidyl-1D-myo-inositol 3-phosphate (1-16:0, 2-18:1) → H+ + ADP + 1-phosphatidyl-1D-myo-inositol 3,5-bisphosphate (1-16:0, 2-18:1) in the vacuolar membrane. PI 3-P 5-kinase (1-16:0, 2-18:1), vacuolar membrane (EC 2.7.1.150), encoded by FAB1 [A0A0A8L422_9SACH].
- ATP + 1-phosphatidyl-1D-myo-inositol 3-phosphate (1-16:1, 2-18:1) → H+ + ADP + 1-phosphatidyl-1D-myo-inositol 3,5-bisphosphate (1-16:1, 2-18:1) in the vacuolar membrane. PI 3-P 5-kinase (1-16:1, 2-18:1), vacuolar membrane (EC 2.7.1.150), encoded by FAB1 [A0A0A8L422_9SACH].
- ATP + 1-phosphatidyl-1D-myo-inositol 3-phosphate (1-18:0, 2-18:1) → H+ + ADP + 1-phosphatidyl-1D-myo-inositol 3,5-bisphosphate (1-18:0, 2-18:1) in the vacuolar membrane. PI 3-P 5-kinase (1-18:0, 2-18:1), vacuolar membrane (EC 2.7.1.150), encoded by FAB1 [A0A0A8L422_9SACH].
- ATP + 1-phosphatidyl-1D-myo-inositol 3-phosphate (1-18:1, 2-18:1) → H+ + ADP + 1-phosphatidyl-1D-myo-inositol 3,5-bisphosphate (1-18:1, 2-18:1) in the vacuolar membrane. PI 3-P 5-kinase (1-18:1, 2-18:1), vacuolar membrane (EC 2.7.1.150), encoded by FAB1 [A0A0A8L422_9SACH].
- ATP [cytoplasm] + H+ [cytoplasm] + H2O [cytoplasm] → ADP [cytoplasm] + 2 H+ [Golgi] + phosphate [cytoplasm]. V-ATPase, Golgi (EC 3.1.-.-, 3.6.3.14), encoded by VMA2 [A0A0A8L670_9SACH] and VMA1 [A0A0A8LBT6_9SACH] and VMA3 [A0A0A8LA97_9SACH] and VMA8 [A0A0A8L8F3_9SACH] and VMA7 [A0A0A8L233_9SACH] and VMA16 [A0A0A8L958_9SACH] and VMA10 [A0A0A8L2D4_9SACH] and VMA5 [A0A0A8LDM9_9SACH] and VMA6 [A0A0A8KZT5_9SACH] and STV1 [A0A0A8L2D7_9SACH] and VMA4 [A0A0A8LAX2_9SACH] and VMA11 [A0A0A8L509_9SACH] and VMA13 [A0A0A8L7Z3_9SACH].
- ATP [cytoplasm] + H+ [cytoplasm] + H2O [cytoplasm] → ADP [cytoplasm] + 2 H+ [vacuole] + phosphate [cytoplasm]. V-ATPase, vacuole (EC 3.1.-.-, 3.6.3.14), encoded by VMA2 [A0A0A8L670_9SACH] and VMA1 [A0A0A8LBT6_9SACH] and VMA3 [A0A0A8LA97_9SACH] and VMA8 [A0A0A8L8F3_9SACH] and VMA7 [A0A0A8L233_9SACH] and VMA16 [A0A0A8L958_9SACH] and VMA10 [A0A0A8L2D4_9SACH] and VMA5 [A0A0A8LDM9_9SACH] and VMA6 [A0A0A8KZT5_9SACH] and VPH1 [YOR270C] and VMA4 [A0A0A8LAX2_9SACH] and VMA11 [A0A0A8L509_9SACH] and VMA13 [A0A0A8L7Z3_9SACH].

Genes: FAB1, VMA2, VMA1, VMA3, VMA8, VMA7, VMA16, VMA10, VMA5, VMA6, STV1, VMA4, VMA11, VMA13, VPH1